Cardiolipin Biosynthesis CL(18:1(9Z)/16:0/20:2(11Z,14Z)/20:3(11Z,14Z,17Z)) (SMP0291584)

Organism: Mus musculus
Category: Metabolite Pathway / Metabolic

Reactions among these elements:
1. Cytidine triphosphate + PA(18:1(9Z)/16:0) => Pyrophosphate + CDP-DG(18:1(9Z)/16:0); catalyst: Phosphatidate cytidylyltransferase 2 (Cds2)
2. Dihydroxyacetone phosphate + NADH => Glycerol 3-phosphate + NAD; catalyst: Glycerol-3-phosphate dehydrogenase [NAD(+)], cytoplasmic (Gpd1)
3. CDP-DG(18:1(9Z)/16:0) + Glycerol 3-phosphate => PGP(18:1(9Z)/16:0) + Cytidine monophosphate; catalyst: CDP-diacylglycerol--glycerol-3-phosphate 3-phosphatidyltransferase, mitochondrial (Pgs1)
4. Oleoyl-CoA + Glycerol 3-phosphate => Coenzyme A + LysoPA(18:1(9Z)/0:0); catalyst: Glycerol-3-phosphate acyltransferase (Gpam), glycerol-3-phosphate acyltransferase

Proteins:
Glycerol-3-phosphate dehydrogenase [NAD(+)], cytoplasmic (Gpd1, P13707); Glycerol-3-phosphate dehydrogenase [NAD(+)], cytoplasmic (Gpd1, Q5DTS5); 1-Acyl-sn-glycerol-3-phosphate acyltransferase epsilon (Agpat5, Q9D1E8); 1-acyl-sn-glycerol-3-phosphate acyltransferase epsilon (Agpat5, Q8CGN6); Phosphatidate cytidylyltransferase 2 (Cds2, Q99L43); Phosphatidate cytidylyltransferase 2 (Cds2, Q6NSU1); CDP-diacylglycerol--glycerol-3-phosphate 3-phosphatidyltransferase, mitochondrial (Pgs1, Q8BHF7); CDP-diacylglycerol--glycerol-3-phosphate 3-phosphatidyltransferase, mitochondrial (Pgs1, Q8R4R7); Phosphatidylglycerophosphatase and protein-tyrosine phosphatase 1 (Ptpmt1, Q66GT5); Phosphatidylglycerophosphatase and protein-tyrosine phosphatase 1 (Ptpmt1, Q9D622); Glycerol-3-phosphate acyltransferase; Cardiolipin synthase

Genes in the diagram:
Gpam, Crls1

Metabolites:
CDP-DG(18:1(9Z)/16:0); Coenzyme A; Cytidine monophosphate; Cytidine triphosphate; Dihydroxyacetone phosphate; Glycerol 3-phosphate; Hydrogen Ion; LysoPA(18:1(9Z)/0:0); NAD; NADH; Oleoyl-CoA; PA(18:1(9Z)/16:0); PG(16:0/16:0); PGP(18:1(9Z)/16:0); Phosphate; Pyrophosphate; Water

Description:
Cardiolipin (CL) is an important component of the inner mitochondrial membrane where it constitutes about 20% of the total lipid composition. It is essential for the optimal function of numerous enzymes that are involved in mitochondrial energy metabolism (Wikipedia). Cardiolipin biosynthesis occurs mainly in the mitochondria, but there also exists an alternative synthesis route for CDP-diacylglycerol that takes place in the endoplasmic reticulum. This second route may supplement this pathway. All membrane-localized enzymes are coloured dark green in the image. First, dihydroxyacetone phosphate (or glycerone phosphate) from glycolysis is used by the cytosolic enzyme glycerol-3-phosphate dehydrogenase [NAD(+)] to synthesize sn-glycerol 3-phosphate. Second, the mitochondrial outer membrane enzyme glycerol-3-phosphate acyltransferase esterifies an acyl-group to the sn-1 position of sn-glycerol 3-phosphate to form 1-acyl-sn-glycerol 3-phosphate (lysophosphatidic acid or LPA). Third, the enzyme 1-acyl-sn-glycerol-3-phosphate acyltransferase converts LPA into phosphatidic acid (PA or 1,2-diacyl-sn-glycerol 3-phosphate) by esterifying an acyl-group to the sn-2 position of the glycerol backbone. PA is then transferred to the inner mitochondrial membrane to continue cardiolipin synthesis. Fourth, magnesium-dependent phosphatidate cytidylyltransferase catalyzes the conversion of PA into CDP-diacylglycerol. Fifth, CDP-diacylglycerol--glycerol-3-phosphate 3-phosphatidyltransferase synthesizes phosphatidylglycerophosphate (PGP). Sixth, phosphatidylglycerophosphatase and protein-tyrosine phosphatase dephosphorylates PGP to form phosphatidylglycerol (PG). Last, cardiolipin synthase catalyzes the synthesis of cardiolipin by transferring a phosphatidyl group from a second CDP-diacylglycerol to PG. It requires a divalent metal cation cofactor.

References:
PMID 3027100, PMID 3755721, PMID 3015943, PMID 1721057, PMID 16682971, PMID 16141072